Cardiolipin Biosynthesis CL(12:0/a-17:0/a-21:0/23:0) (SMP0619370)

Organism: Rattus norvegicus
Category: Metabolite Pathway / Metabolic
Propagated by homology from SMP0192495

Summary:
Cardiolipin (CL) is an important component of the inner mitochondrial membrane where it constitutes about 20% of the total lipid composition. It is essential for the optimal function of numerous enzymes that are involved in mitochondrial energy metabolism (Wikipedia). Cardiolipin biosynthesis occurs mainly in the mitochondria, but there also exists an alternative synthesis route for CDP-diacylglycerol that takes place in the endoplasmic reticulum. This second route may supplement this pathway. All membrane-localized enzymes are coloured dark green in the image. First, dihydroxyacetone phosphate (or glycerone phosphate) from glycolysis is used by the cytosolic enzyme glycerol-3-phosphate dehydrogenase [NAD(+)] to synthesize sn-glycerol 3-phosphate. Second, the mitochondrial outer membrane enzyme glycerol-3-phosphate acyltransferase esterifies an acyl-group to the sn-1 position of sn-glycerol 3-phosphate to form 1-acyl-sn-glycerol 3-phosphate (lysophosphatidic acid or LPA). Third, the enzyme 1-acyl-sn-glycerol-3-phosphate acyltransferase converts LPA into phosphatidic acid (PA or 1,2-diacyl-sn-glycerol 3-phosphate) by esterifying an acyl-group to the sn-2 position of the glycerol backbone. PA is then transferred to the inner mitochondrial membrane to continue cardiolipin synthesis. Fourth, magnesium-dependent phosphatidate cytidylyltransferase catalyzes the conversion of PA into CDP-diacylglycerol. Fifth, CDP-diacylglycerol--glycerol-3-phosphate 3-phosphatidyltransferase synthesizes phosphatidylglycerophosphate (PGP). Sixth, phosphatidylglycerophosphatase and protein-tyrosine phosphatase dephosphorylates PGP to form phosphatidylglycerol (PG). Last, cardiolipin synthase catalyzes the synthesis of cardiolipin by transferring a phosphatidyl group from a second CDP-diacylglycerol to PG. It requires a divalent metal cation cofactor.

References:
PMID 15057822, PMID 22673903, PMID 15489334, PMID 15632090